AGORA2 Escherichia coli FRIK523: Phenylalanine metabolism
Organism: Escherichia coli FRIK523
33 reactions and 36 genes.

1. 3-hydroxycinnamate hydroxylase (3HCINNMH), EC 1.14.13.-
   3-hydroxycinnamic acid + proton + Nicotinamide adenine dinucleotide - reduced + O2 => 2,3-dihydroxicinnamic acid + Water + Nicotinamide adenine dinucleotide  (cytosol)
   Genes: BC86_RS03470

2. 2,3-dihydroxycinnamate 1,2-dioxygenase (DHCINDO), EC 1.13.11.16
   2,3-dihydroxicinnamic acid + O2 => proton + 2-hydroxy-6-ketononatrienedioate  (cytosol)
   Genes: BC86_RS03475

3. 2-hydroxy-6-ketononotrienedioate hydrolase (HKNTDH), EC 3.7.1.14
   Water + 2-hydroxy-6-ketononatrienedioate => Fumarate + proton + 2-Oxopent-4-enoate  (cytosol)
   Genes: BC86_RS03480

4. 2-oxopent-4-enoate hydratase (OP4ENH), EC 4.2.1.80
   Water + 2-Oxopent-4-enoate => 4-Hydroxy-2-oxopentanoate  (cytosol)
   Genes: BC86_RS03485 or WP_000160723.1

5. 4-hydroxy-2-oxopentanoate aldolase (HOPNTAL), EC 4.1.3.39
   4-Hydroxy-2-oxopentanoate => Acetaldehyde + Pyruvate  (cytosol)
   Genes: (BC86_RS03495 or WP_001013510.1) or (BC86_RS03495 or WP_001013510.1)

6. 3-(3-hydroxy-phenyl)propionate hydroxylase (3HPPPNH), EC 1.14.13.-
   3-(3-hydroxy-phenyl)propionate + proton + Nicotinamide adenine dinucleotide - reduced + O2 => 3-(2,3-Dihydroxyphenyl)propanoate + Water + Nicotinamide adenine dinucleotide  (cytosol)
   Genes: BC86_RS03470

7. 2,3-dihydroxypheylpropionate 1,2-dioxygenase (HPPPNDO), EC 1.13.11.16
   3-(2,3-Dihydroxyphenyl)propanoate + O2 => proton + 2-Hydroxy-6-oxonona-2,4-diene-1,9-dioate  (cytosol)
   Genes: BC86_RS03475

8. 2-hydroxy-6-ketonona-2,4-dienedioic acid hydrolase (HKNDDH), EC 3.7.1.-
   Water + 2-Hydroxy-6-oxonona-2,4-diene-1,9-dioate => proton + 2-Oxopent-4-enoate + Succinate  (cytosol)
   Genes: BC86_RS03480

9. 3-deoxy-D-arabino-heptulosonate 7-phosphate synthetase (DDPA), EC 4.1.2.15
   D-Erythrose 4-phosphate + Water + Phosphoenolpyruvate => 2-Dehydro-3-deoxy-D-arabino-heptonate 7-phosphate + hydrogenphosphate  (cytosol)
   Genes: unknown gene and (BC86_RS13680 or BC86_RS19325 or BC86_RS05555) and unknown gene

10. 3-dehydroquinate synthase (DHQS), EC 4.2.3.4
   2-Dehydro-3-deoxy-D-arabino-heptonate 7-phosphate => 3-Dehydroquinate + hydrogenphosphate  (cytosol)
   Genes: BC86_RS23340 or WP_000439863.1

11. 3-dehydroquinate dehydratase, irreversible (DHQTi), EC 4.2.1.10
   3-Dehydroquinate => 3-Dehydroshikimate + Water  (cytosol)
   Genes: BC86_RS13615

12. shikimate dehydrogenase (SHK3Dr), EC 1.1.1.25
   3-Dehydroshikimate + proton + Nicotinamide adenine dinucleotide phosphate - reduced <=> Nicotinamide adenine dinucleotide phosphate + Shikimate  (cytosol)
   Genes: BC86_RS22890 or BC86_RS13610 or WP_000451254.1 or WP_000383479.1

13. shikimate:NAD+ 3-oxidoreductase (SHK3OR)
   Nicotinamide adenine dinucleotide + Shikimate <=> 3-Dehydroshikimate + proton + Nicotinamide adenine dinucleotide - reduced  (cytosol)
   Genes: WP_000383479.1

14. shikimate kinase (SHKK), EC 2.7.1.71
   ATP + Shikimate => ADP + proton + Shikimate 5-phosphate  (cytosol)
   Genes: 1005482.3.4362_1.peg

15. 3-phosphoshikimate 1-carboxyvinyltransferase (PSCVT), EC 2.5.1.19
   Phosphoenolpyruvate + Shikimate 5-phosphate <=> 5-O-(1-Carboxyvinyl)-3-phosphoshikimate + hydrogenphosphate  (cytosol)
   Genes: 1005482.3.1261_6.peg

16. chorismate synthase (CHORS), EC 4.2.3.5
   5-O-(1-Carboxyvinyl)-3-phosphoshikimate => chorismate + hydrogenphosphate  (cytosol)
   Genes: 1005482.3.3241.peg

17. chorismate mutase (CHORM), EC 5.4.99.5
   chorismate => Prephenate  (cytosol)
   Genes: 1005482.3.3556_10_13.peg or 1005482.3.3557_10_23.peg

18. L-arogenate aminotransferase (LAGAT)
   L-Arogenate + 2-Oxoglutarate <=> L-glutamate + Prephenate  (cytosol)
   Genes: BC86_RS21860 or WP_001303670.1

19. Phenylalanine Transaminase (PHETA1), EC 2.6.1.1, 2.6.1.42, 2.6.1.5, 2.6.1.57, 2.6.1.58, 2.6.1.9
   2-Oxoglutarate + L-phenylalanine <=> L-glutamate + keto-phenylpyruvate  (cytosol)
   Genes: 1005482.3.1281_16_21.peg or 1005482.3.1281_16_21.peg or 1005482.3.2884_20.peg or 1005482.3.5155_16.peg

20. L-arogenate:2-oxoglutarate aminotransferase (LARGNAT), EC 2.6.1.57
   L-Arogenate + Oxaloacetate <=> L-aspartate + Prephenate  (cytosol)
   Genes: 1005482.3.1281_16_21.peg or 1005482.3.1281_16_21.peg or 1005482.3.2884_20.peg or 1005482.3.5155_16.peg

21. prephenate dehydratase (PPNDH), EC 4.2.1.51
   proton + Prephenate => Carbon dioxide + Water + keto-phenylpyruvate  (cytosol)
   Genes: 1005482.3.3556_10_13.peg

22. L-quinate:NADP+ 3-oxidoreductase (QUI3OR)
   Nicotinamide adenine dinucleotide phosphate + Quinate <=> 3-Dehydroquinate + proton + Nicotinamide adenine dinucleotide phosphate - reduced  (cytosol)
   Genes: WP_000383479.1

23. Quinate:NAD+ 5-oxidoreductase (QUI5OR)
   Nicotinamide adenine dinucleotide + Quinate <=> 3-Dehydroquinate + proton + Nicotinamide adenine dinucleotide - reduced  (cytosol)
   Genes: WP_000383479.1

24. Melilotate 3-monooxygenase (MELTOX), EC 1.14.13.4
   proton + Melilotate + Nicotinamide adenine dinucleotide - reduced + O2 => 3-(2,3-Dihydroxyphenyl)propanoate + Water + Nicotinamide adenine dinucleotide  (cytosol)
   Genes: BC86_RS03470

25. Phenylacetate Coenzyme A Ligase (PACCOAL), EC 6.2.1.30
   ATP + Coenzyme A + phenylacetate => AMP + phenylacetyl-CoA(4-) + Diphosphate  (cytosol)

26. predicted multicomponent oxygenase/reductase subunit for phenylacetic acid degradation (PHACOAO), EC 1.14.13.149
   Water + O2 + phenylacetyl-CoA(4-) => cis-dihydrodiol derivative of phenylacetyl-CoA  (cytosol)

27. Beta-ketoadipyl-CoA thiolase (KACOAT2), EC 2.3.1.16
   Coenzyme A + cis-dihydrodiol derivative of phenylacetyl-CoA + Water => Acetyl-CoA + 3-hydroxyadipyl-CoA  (cytosol)

28. L-Phenylalanine Carboxy-Lyase (PHYCBOXL), EC 4.1.1.28, 4.1.1.53
   proton + L-phenylalanine => Carbon dioxide + 2-phenylethanamine  (cytosol)
   Genes: BC86_RS26390 or WP_001005582.1

29. Phenylpropanoate Dioxygenase (PPPNDO), EC 1.14.12.19
   proton + Nicotinamide adenine dinucleotide - reduced + O2 + Phenylpropanoate => cis-3-(3-carboxyethyl)-3,5-cyclohexadiene-1,2-diol + Nicotinamide adenine dinucleotide  (cytosol)
   Genes: BC86_RS19005 or BC86_RS19010 or (BC86_RS19025 and BC86_RS19015)

30. 2,3-dihydroxyphenylpropionate dehydrogenase (DHPPD), EC 1.3.1.87
   cis-3-(3-carboxyethyl)-3,5-cyclohexadiene-1,2-diol + Nicotinamide adenine dinucleotide => 3-(2,3-Dihydroxyphenyl)propanoate + proton + Nicotinamide adenine dinucleotide - reduced  (cytosol)
   Genes: BC86_RS19020

31. L-Phenylalanine ammonia-lyase (PhAL)
   L-phenylalanine <=> trans-Cinnamate + Ammonium  (cytosol)
   Genes: WP_001301840.1 or BC86_RS30275

32. Cinnamate dioxygenase (CINNDO), EC 1.14.12.19, 1.14.12.-
   trans-Cinnamate + proton + Nicotinamide adenine dinucleotide - reduced + O2 => cis-3-(3-carboxyethenyl)-3,5-cyclohexadiene-1,2-diol + Nicotinamide adenine dinucleotide  (cytosol)
   Genes: BC86_RS19005 or BC86_RS19010

33. 2,3-dihydroxycinnamate dehydrogenase (DHCIND), EC 1.3.1.87
   cis-3-(3-carboxyethenyl)-3,5-cyclohexadiene-1,2-diol + Nicotinamide adenine dinucleotide => 2,3-dihydroxicinnamic acid + proton + Nicotinamide adenine dinucleotide - reduced  (cytosol)
   Genes: BC86_RS19020

Genes: BC86_RS03470, 1005482.3.3556_10_13.peg, 1005482.3.3557_10_23.peg, 1005482.3.3241.peg, BC86_RS19005, BC86_RS19010, BC86_RS13680, BC86_RS19325, BC86_RS05555, BC86_RS19020, BC86_RS03475, BC86_RS23340, WP_000439863.1, BC86_RS13615, BC86_RS03480, BC86_RS03495, WP_001013510.1, BC86_RS21860, WP_001303670.1, 1005482.3.1281_16_21.peg, 1005482.3.2884_20.peg, 1005482.3.5155_16.peg, BC86_RS03485, WP_000160723.1, BC86_RS26390, WP_001005582.1, BC86_RS19025, BC86_RS19015, 1005482.3.1261_6.peg, WP_001301840.1, BC86_RS30275, WP_000383479.1, BC86_RS22890, BC86_RS13610, WP_000451254.1, 1005482.3.4362_1.peg